# Fatty acid metabolism - Brevundimonas subvibrioides
KEGG pathway bsb01212
Organism: Brevundimonas subvibrioides (Prokaryotes > Bacteria > Alphaproteobacteria > Brevundimonas)
Genes are placed on KEGG's reference pathway by orthology. The organism may not use every step.
Class: Pathway map

Fatty acid biosynthesis, elongation (module M00083, complete in this genome)
(1) Acetyl-[acyl-carrier protein] + Malonyl-[acyl-carrier protein] => Acetoacetyl-[acp]. Acetyl-[acyl-carrier protein] + Malonyl-[acyl-carrier protein] <=> Acetoacetyl-[acp] + CO2 + Acyl-carrier protein (R04355, EC 2.3.1.179, 2.3.1.41). Catalysed by 3-oxoacyl-[acyl-carrier-protein] synthase I: Bresu_0580; 3-oxoacyl-[acyl-carrier-protein] synthase II: Bresu_2592.
(2) Acetoacetyl-[acp] => (3R)-3-Hydroxybutanoyl-[acyl-carrier protein]. (3R)-3-Hydroxybutanoyl-[acyl-carrier protein] + NADP+ <=> Acetoacetyl-[acp] + NADPH + H+ (R04533, EC 1.1.1.100). Catalysed by 3-oxoacyl-[acyl-carrier protein] reductase: Bresu_2029, Bresu_2595, Bresu_2894.
(3) (3R)-3-Hydroxybutanoyl-[acyl-carrier protein] => But-2-enoyl-[acyl-carrier protein]. (3R)-3-Hydroxybutanoyl-[acyl-carrier protein] <=> But-2-enoyl-[acyl-carrier protein] + H2O (R04428, EC 4.2.1.59). Catalysed by 3-hydroxyacyl-[acyl-carrier protein] dehydratase / trans-2-decenoyl-[acyl-carrier protein] isomerase: Bresu_0579; 3-hydroxyacyl-[acyl-carrier-protein] dehydratase: Bresu_2488.
(4) But-2-enoyl-[acyl-carrier protein] => Butyryl-[acp]. Butyryl-[acp] + NAD+ <=> But-2-enoyl-[acyl-carrier protein] + NADH + H+ (R04429, EC 1.3.1.9). Catalysed by enoyl-[acyl-carrier protein] reductase I: Bresu_0582. Alternatively: Butyryl-[acp] + NADP+ <=> But-2-enoyl-[acyl-carrier protein] + NADPH + H+ (R04430, EC 1.3.1.10). Catalysed by enoyl-[acyl-carrier protein] reductase I: Bresu_0582.
(5) Butyryl-[acp] + Malonyl-[acyl-carrier protein] => 3-Oxohexanoyl-[acp]. Butyryl-[acp] + Malonyl-[acyl-carrier protein] <=> 3-Oxohexanoyl-[acp] + CO2 + Acyl-carrier protein (R04952, EC 2.3.1.179, 2.3.1.41). Catalysed by 3-oxoacyl-[acyl-carrier-protein] synthase I: Bresu_0580; 3-oxoacyl-[acyl-carrier-protein] synthase II: Bresu_2592.
(6) 3-Oxohexanoyl-[acp] => (3R)-3-Hydroxyhexanoyl-[acyl-carrier protein]. (3R)-3-Hydroxyhexanoyl-[acyl-carrier protein] + NADP+ <=> 3-Oxohexanoyl-[acp] + NADPH + H+ (R04953, EC 1.1.1.100). Catalysed by 3-oxoacyl-[acyl-carrier protein] reductase: Bresu_2029, Bresu_2595, Bresu_2894.
(7) (3R)-3-Hydroxyhexanoyl-[acyl-carrier protein] => trans-Hex-2-enoyl-[acp]. (3R)-3-Hydroxyhexanoyl-[acyl-carrier protein] <=> trans-Hex-2-enoyl-[acp] + H2O (R04954, EC 4.2.1.59). Catalysed by 3-hydroxyacyl-[acyl-carrier protein] dehydratase / trans-2-decenoyl-[acyl-carrier protein] isomerase: Bresu_0579; 3-hydroxyacyl-[acyl-carrier-protein] dehydratase: Bresu_2488.
(8) trans-Hex-2-enoyl-[acp] => Hexanoyl-[acp]. Hexanoyl-[acp] + NAD+ <=> trans-Hex-2-enoyl-[acp] + NADH + H+ (R04955, EC 1.3.1.9). Catalysed by enoyl-[acyl-carrier protein] reductase I: Bresu_0582. Alternatively: Hexanoyl-[acp] + NADP+ <=> trans-Hex-2-enoyl-[acp] + NADPH + H+ (R04956, EC 1.3.1.10). Catalysed by enoyl-[acyl-carrier protein] reductase I: Bresu_0582.
(9) Hexanoyl-[acp] + Malonyl-[acyl-carrier protein] => 3-Oxooctanoyl-[acp]. Hexanoyl-[acp] + Malonyl-[acyl-carrier protein] <=> 3-Oxooctanoyl-[acp] + CO2 + Acyl-carrier protein (R04957, EC 2.3.1.179, 2.3.1.41). Catalysed by 3-oxoacyl-[acyl-carrier-protein] synthase I: Bresu_0580; 3-oxoacyl-[acyl-carrier-protein] synthase II: Bresu_2592.
(10) 3-Oxooctanoyl-[acp] => (3R)-3-Hydroxyoctanoyl-[acyl-carrier protein]. (3R)-3-Hydroxyoctanoyl-[acyl-carrier protein] + NADP+ <=> 3-Oxooctanoyl-[acp] + NADPH + H+ (R04536, EC 1.1.1.100). Catalysed by 3-oxoacyl-[acyl-carrier protein] reductase: Bresu_2029, Bresu_2595, Bresu_2894.
(11) (3R)-3-Hydroxyoctanoyl-[acyl-carrier protein] => trans-Oct-2-enoyl-[acp]. (3R)-3-Hydroxyoctanoyl-[acyl-carrier protein] <=> trans-Oct-2-enoyl-[acp] + H2O (R04537, EC 4.2.1.59). Catalysed by 3-hydroxyacyl-[acyl-carrier protein] dehydratase / trans-2-decenoyl-[acyl-carrier protein] isomerase: Bresu_0579; 3-hydroxyacyl-[acyl-carrier-protein] dehydratase: Bresu_2488.
(12) trans-Oct-2-enoyl-[acp] => Octanoyl-[acp]. Octanoyl-[acp] + NAD+ <=> trans-Oct-2-enoyl-[acp] + NADH + H+ (R04958, EC 1.3.1.9). Catalysed by enoyl-[acyl-carrier protein] reductase I: Bresu_0582. Alternatively: Octanoyl-[acp] + NADP+ <=> trans-Oct-2-enoyl-[acp] + NADPH + H+ (R04959, EC 1.3.1.10). Catalysed by enoyl-[acyl-carrier protein] reductase I: Bresu_0582.
(13) Octanoyl-[acp] + Malonyl-[acyl-carrier protein] => 3-Oxodecanoyl-[acp]. Octanoyl-[acp] + Malonyl-[acyl-carrier protein] <=> 3-Oxodecanoyl-[acp] + CO2 + Acyl-carrier protein (R04960, EC 2.3.1.179, 2.3.1.41). Catalysed by 3-oxoacyl-[acyl-carrier-protein] synthase I: Bresu_0580; 3-oxoacyl-[acyl-carrier-protein] synthase II: Bresu_2592.
(14) 3-Oxodecanoyl-[acp] => (3R)-3-Hydroxydecanoyl-[acyl-carrier protein]. (3R)-3-Hydroxydecanoyl-[acyl-carrier protein] + NADP+ <=> 3-Oxodecanoyl-[acp] + NADPH (R04534, EC 1.1.1.100). Catalysed by 3-oxoacyl-[acyl-carrier protein] reductase: Bresu_2029, Bresu_2595, Bresu_2894.
(15) (3R)-3-Hydroxydecanoyl-[acyl-carrier protein] => trans-Dec-2-enoyl-[acp]. (3R)-3-Hydroxydecanoyl-[acyl-carrier protein] <=> trans-Dec-2-enoyl-[acp] + H2O (R04535, EC 4.2.1.59). Catalysed by 3-hydroxyacyl-[acyl-carrier protein] dehydratase / trans-2-decenoyl-[acyl-carrier protein] isomerase: Bresu_0579; 3-hydroxyacyl-[acyl-carrier-protein] dehydratase: Bresu_2488.
(16) trans-Dec-2-enoyl-[acp] => Decanoyl-[acp]. Decanoyl-[acp] + NAD+ <=> trans-Dec-2-enoyl-[acp] + NADH + H+ (R04961, EC 1.3.1.9). Catalysed by enoyl-[acyl-carrier protein] reductase I: Bresu_0582. Alternatively: Decanoyl-[acp] + NADP+ <=> trans-Dec-2-enoyl-[acp] + NADPH + H+ (R04962, EC 1.3.1.10). Catalysed by enoyl-[acyl-carrier protein] reductase I: Bresu_0582.
(17) Decanoyl-[acp] + Malonyl-[acyl-carrier protein] => 3-Oxododecanoyl-[acp]. Decanoyl-[acp] + Malonyl-[acyl-carrier protein] <=> 3-Oxododecanoyl-[acp] + CO2 + Acyl-carrier protein (R04963, EC 2.3.1.179, 2.3.1.41). Catalysed by 3-oxoacyl-[acyl-carrier-protein] synthase I: Bresu_0580; 3-oxoacyl-[acyl-carrier-protein] synthase II: Bresu_2592.
(18) 3-Oxododecanoyl-[acp] => (3R)-3-Hydroxydodecanoyl-[acyl-carrier protein]. (3R)-3-Hydroxydodecanoyl-[acyl-carrier protein] + NADP+ <=> 3-Oxododecanoyl-[acp] + NADPH + H+ (R04964, EC 1.1.1.100). Catalysed by 3-oxoacyl-[acyl-carrier protein] reductase: Bresu_2029, Bresu_2595, Bresu_2894.
(19) (3R)-3-Hydroxydodecanoyl-[acyl-carrier protein] => trans-Dodec-2-enoyl-[acp]. (3R)-3-Hydroxydodecanoyl-[acyl-carrier protein] <=> trans-Dodec-2-enoyl-[acp] + H2O (R04965, EC 4.2.1.59). Catalysed by 3-hydroxyacyl-[acyl-carrier protein] dehydratase / trans-2-decenoyl-[acyl-carrier protein] isomerase: Bresu_0579; 3-hydroxyacyl-[acyl-carrier-protein] dehydratase: Bresu_2488.
(20) trans-Dodec-2-enoyl-[acp] => Dodecanoyl-[acyl-carrier protein]. Dodecanoyl-[acyl-carrier protein] + NAD+ <=> trans-Dodec-2-enoyl-[acp] + NADH + H+ (R04724, EC 1.3.1.9). Catalysed by enoyl-[acyl-carrier protein] reductase I: Bresu_0582. Alternatively: Dodecanoyl-[acyl-carrier protein] + NADP+ <=> trans-Dodec-2-enoyl-[acp] + NADPH + H+ (R04725, EC 1.3.1.10). Catalysed by enoyl-[acyl-carrier protein] reductase I: Bresu_0582.
(21) Dodecanoyl-[acyl-carrier protein] + Malonyl-[acyl-carrier protein] => 3-Oxotetradecanoyl-[acp]. Dodecanoyl-[acyl-carrier protein] + Malonyl-[acyl-carrier protein] <=> 3-Oxotetradecanoyl-[acp] + CO2 + Acyl-carrier protein (R04726, EC 2.3.1.179, 2.3.1.41). Catalysed by 3-oxoacyl-[acyl-carrier-protein] synthase I: Bresu_0580; 3-oxoacyl-[acyl-carrier-protein] synthase II: Bresu_2592.
(22) 3-Oxotetradecanoyl-[acp] => (3R)-3-Hydroxytetradecanoyl-[acyl-carrier protein]. (3R)-3-Hydroxytetradecanoyl-[acyl-carrier protein] + NADP+ <=> 3-Oxotetradecanoyl-[acp] + NADPH + H+ (R04566, EC 1.1.1.100). Catalysed by 3-oxoacyl-[acyl-carrier protein] reductase: Bresu_2029, Bresu_2595, Bresu_2894.
(23) (3R)-3-Hydroxytetradecanoyl-[acyl-carrier protein] => trans-Tetradec-2-enoyl-[acp]. (3R)-3-Hydroxytetradecanoyl-[acyl-carrier protein] <=> trans-Tetradec-2-enoyl-[acp] + H2O (R04568, EC 4.2.1.59). Catalysed by 3-hydroxyacyl-[acyl-carrier protein] dehydratase / trans-2-decenoyl-[acyl-carrier protein] isomerase: Bresu_0579; 3-hydroxyacyl-[acyl-carrier-protein] dehydratase: Bresu_2488.
(24) trans-Tetradec-2-enoyl-[acp] => Tetradecanoyl-[acp]. Tetradecanoyl-[acp] + NAD+ <=> trans-Tetradec-2-enoyl-[acp] + NADH + H+ (R04966, EC 1.3.1.9). Catalysed by enoyl-[acyl-carrier protein] reductase I: Bresu_0582. Alternatively: Tetradecanoyl-[acp] + NADP+ <=> trans-Tetradec-2-enoyl-[acp] + NADPH + H+ (R04967, EC 1.3.1.10). Catalysed by enoyl-[acyl-carrier protein] reductase I: Bresu_0582.
(25) Tetradecanoyl-[acp] + Malonyl-[acyl-carrier protein] => 3-Oxohexadecanoyl-[acp]. Tetradecanoyl-[acp] + Malonyl-[acyl-carrier protein] <=> 3-Oxohexadecanoyl-[acp] + CO2 + Acyl-carrier protein (R04968, EC 2.3.1.179, 2.3.1.41). Catalysed by 3-oxoacyl-[acyl-carrier-protein] synthase I: Bresu_0580; 3-oxoacyl-[acyl-carrier-protein] synthase II: Bresu_2592.
(26) 3-Oxohexadecanoyl-[acp] => (3R)-3-Hydroxypalmitoyl-[acyl-carrier protein]. (3R)-3-Hydroxypalmitoyl-[acyl-carrier protein] + NADP+ <=> 3-Oxohexadecanoyl-[acp] + NADPH + H+ (R04543, EC 1.1.1.100). Catalysed by 3-oxoacyl-[acyl-carrier protein] reductase: Bresu_2029, Bresu_2595, Bresu_2894.
(27) (3R)-3-Hydroxypalmitoyl-[acyl-carrier protein] => trans-Hexadec-2-enoyl-[acp]. (3R)-3-Hydroxypalmitoyl-[acyl-carrier protein] <=> trans-Hexadec-2-enoyl-[acp] + H2O (R04544, EC 4.2.1.59). Catalysed by 3-hydroxyacyl-[acyl-carrier protein] dehydratase / trans-2-decenoyl-[acyl-carrier protein] isomerase: Bresu_0579; 3-hydroxyacyl-[acyl-carrier-protein] dehydratase: Bresu_2488.
(28) trans-Hexadec-2-enoyl-[acp] => Hexadecanoyl-[acp]. Hexadecanoyl-[acp] + NAD+ <=> trans-Hexadec-2-enoyl-[acp] + NADH + H+ (R04969, EC 1.3.1.9). Catalysed by enoyl-[acyl-carrier protein] reductase I: Bresu_0582. Alternatively: Hexadecanoyl-[acp] + NADP+ <=> trans-Hexadec-2-enoyl-[acp] + NADPH + H+ (R04970, EC 1.3.1.10). Catalysed by enoyl-[acyl-carrier protein] reductase I: Bresu_0582.

beta-Oxidation (module M00087, complete in this genome)
(1) Palmitoyl-CoA => trans-Hexadec-2-enoyl-CoA. Palmitoyl-CoA + FAD <=> trans-Hexadec-2-enoyl-CoA + FADH2 (R01279, EC 1.3.8.7, 1.3.8.8). Catalysed by acyl-CoA dehydrogenase: Bresu_1735; long-chain-acyl-CoA dehydrogenase: Bresu_0831.
(2) trans-Hexadec-2-enoyl-CoA <=> (S)-3-Hydroxyhexadecanoyl-CoA. (S)-3-Hydroxyhexadecanoyl-CoA <=> trans-Hexadec-2-enoyl-CoA + H2O (R04738, EC 4.2.1.17). Catalysed by 3-hydroxyacyl-CoA dehydrogenase / enoyl-CoA hydratase / 3-hydroxybutyryl-CoA epimerase: Bresu_0610.
(3) (S)-3-Hydroxyhexadecanoyl-CoA <=> 3-Oxopalmitoyl-CoA. (S)-3-Hydroxyhexadecanoyl-CoA + NAD+ <=> 3-Oxopalmitoyl-CoA + NADH + H+ (R04737, EC 1.1.1.35). Catalysed by 3-hydroxyacyl-CoA dehydrogenase / enoyl-CoA hydratase / 3-hydroxybutyryl-CoA epimerase: Bresu_0610.
(4) 3-Oxopalmitoyl-CoA <=> Tetradecanoyl-CoA + Acetyl-CoA. Tetradecanoyl-CoA + Acetyl-CoA <=> CoA + 3-Oxopalmitoyl-CoA (R03991, EC 2.3.1.16). Catalysed by acetyl-CoA acyltransferase: Bresu_0761.
(5) Tetradecanoyl-CoA => trans-Tetradec-2-enoyl-CoA. Tetradecanoyl-CoA + FAD <=> trans-Tetradec-2-enoyl-CoA + FADH2 (R03990, EC 1.3.8.7, 1.3.8.8). Catalysed by acyl-CoA dehydrogenase: Bresu_1735; long-chain-acyl-CoA dehydrogenase: Bresu_0831.
(6) trans-Tetradec-2-enoyl-CoA <=> (S)-3-Hydroxytetradecanoyl-CoA. (S)-3-Hydroxytetradecanoyl-CoA <=> trans-Tetradec-2-enoyl-CoA + H2O (R04740, EC 4.2.1.17). Catalysed by 3-hydroxyacyl-CoA dehydrogenase / enoyl-CoA hydratase / 3-hydroxybutyryl-CoA epimerase: Bresu_0610.
(7) (S)-3-Hydroxytetradecanoyl-CoA <=> 3-Oxotetradecanoyl-CoA. (S)-3-Hydroxytetradecanoyl-CoA + NAD+ <=> 3-Oxotetradecanoyl-CoA + NADH (R04739, EC 1.1.1.35). Catalysed by 3-hydroxyacyl-CoA dehydrogenase / enoyl-CoA hydratase / 3-hydroxybutyryl-CoA epimerase: Bresu_0610.
(8) 3-Oxotetradecanoyl-CoA <=> Lauroyl-CoA + Acetyl-CoA. Lauroyl-CoA + Acetyl-CoA <=> CoA + 3-Oxotetradecanoyl-CoA (R03858, EC 2.3.1.16). Catalysed by acetyl-CoA acyltransferase: Bresu_0761.
(9) Lauroyl-CoA => 2-trans-Dodecenoyl-CoA. Lauroyl-CoA + FAD <=> 2-trans-Dodecenoyl-CoA + FADH2 (R03857, EC 1.3.8.7, 1.3.8.8). Catalysed by acyl-CoA dehydrogenase: Bresu_1735; long-chain-acyl-CoA dehydrogenase: Bresu_0831.
(10) 2-trans-Dodecenoyl-CoA <=> (S)-3-Hydroxydodecanoyl-CoA. (S)-3-Hydroxydodecanoyl-CoA <=> 2-trans-Dodecenoyl-CoA + H2O (R04170, EC 4.2.1.17). Catalysed by 3-hydroxyacyl-CoA dehydrogenase / enoyl-CoA hydratase / 3-hydroxybutyryl-CoA epimerase: Bresu_0610.
(11) (S)-3-Hydroxydodecanoyl-CoA <=> 3-Oxododecanoyl-CoA. (S)-3-Hydroxydodecanoyl-CoA + NAD+ <=> 3-Oxododecanoyl-CoA + NADH + H+ (R04741, EC 1.1.1.35). Catalysed by 3-hydroxyacyl-CoA dehydrogenase / enoyl-CoA hydratase / 3-hydroxybutyryl-CoA epimerase: Bresu_0610.
(12) 3-Oxododecanoyl-CoA <=> Decanoyl-CoA + Acetyl-CoA. Decanoyl-CoA + Acetyl-CoA <=> CoA + 3-Oxododecanoyl-CoA (R04742, EC 2.3.1.16). Catalysed by acetyl-CoA acyltransferase: Bresu_0761.
(13) Decanoyl-CoA => trans-Dec-2-enoyl-CoA. Decanoyl-CoA + FAD <=> trans-Dec-2-enoyl-CoA + FADH2 (R04754, EC 1.3.8.7, 1.3.8.8). Catalysed by acyl-CoA dehydrogenase: Bresu_1735; long-chain-acyl-CoA dehydrogenase: Bresu_0831.
(14) trans-Dec-2-enoyl-CoA <=> (S)-Hydroxydecanoyl-CoA. (S)-Hydroxydecanoyl-CoA <=> trans-Dec-2-enoyl-CoA + H2O (R04744, EC 4.2.1.17). Catalysed by 3-hydroxyacyl-CoA dehydrogenase / enoyl-CoA hydratase / 3-hydroxybutyryl-CoA epimerase: Bresu_0610.
(15) (S)-Hydroxydecanoyl-CoA <=> 3-Oxodecanoyl-CoA. Reaction R04743. No gene is listed for this step.
(16) 3-Oxodecanoyl-CoA <=> Octanoyl-CoA + Acetyl-CoA. Octanoyl-CoA + Acetyl-CoA <=> CoA + 3-Oxodecanoyl-CoA (R03778, EC 2.3.1.16). Catalysed by acetyl-CoA acyltransferase: Bresu_0761.
(17) Octanoyl-CoA => trans-Oct-2-enoyl-CoA. Octanoyl-CoA + FAD <=> trans-Oct-2-enoyl-CoA + FADH2 (R03777, EC 1.3.8.7, 1.3.8.8). Catalysed by acyl-CoA dehydrogenase: Bresu_1735; long-chain-acyl-CoA dehydrogenase: Bresu_0831.
(18) trans-Oct-2-enoyl-CoA <=> (S)-3-Hydroxyoctanoyl-CoA. (S)-3-Hydroxyoctanoyl-CoA <=> trans-Oct-2-enoyl-CoA + H2O (R04746, EC 4.2.1.17). Catalysed by 3-hydroxyacyl-CoA dehydrogenase / enoyl-CoA hydratase / 3-hydroxybutyryl-CoA epimerase: Bresu_0610.
(19) (S)-3-Hydroxyoctanoyl-CoA <=> 3-Oxooctanoyl-CoA. (S)-3-Hydroxyoctanoyl-CoA + NAD+ <=> 3-Oxooctanoyl-CoA + NADH + H+ (R04745, EC 1.1.1.35). Catalysed by 3-hydroxyacyl-CoA dehydrogenase / enoyl-CoA hydratase / 3-hydroxybutyryl-CoA epimerase: Bresu_0610.
(20) 3-Oxooctanoyl-CoA <=> Hexanoyl-CoA + Acetyl-CoA. Hexanoyl-CoA + Acetyl-CoA <=> CoA + 3-Oxooctanoyl-CoA (R04747, EC 2.3.1.16). Catalysed by acetyl-CoA acyltransferase: Bresu_0761.
(21) Hexanoyl-CoA => trans-Hex-2-enoyl-CoA. Hexanoyl-CoA + FAD <=> trans-Hex-2-enoyl-CoA + FADH2 (R04751, EC 1.3.8.7, 1.3.8.8). Catalysed by acyl-CoA dehydrogenase: Bresu_1735; long-chain-acyl-CoA dehydrogenase: Bresu_0831.
(22) trans-Hex-2-enoyl-CoA <=> (S)-Hydroxyhexanoyl-CoA. (S)-Hydroxyhexanoyl-CoA <=> trans-Hex-2-enoyl-CoA + H2O (R04749, EC 4.2.1.17). Catalysed by 3-hydroxyacyl-CoA dehydrogenase / enoyl-CoA hydratase / 3-hydroxybutyryl-CoA epimerase: Bresu_0610.
(23) (S)-Hydroxyhexanoyl-CoA <=> 3-Oxohexanoyl-CoA. (S)-Hydroxyhexanoyl-CoA + NAD+ <=> 3-Oxohexanoyl-CoA + NADH + H+ (R04748, EC 1.1.1.35). Catalysed by 3-hydroxyacyl-CoA dehydrogenase / enoyl-CoA hydratase / 3-hydroxybutyryl-CoA epimerase: Bresu_0610.
(24) 3-Oxohexanoyl-CoA <=> Butanoyl-CoA + Acetyl-CoA. Acetyl-CoA + Butanoyl-CoA <=> CoA + 3-Oxohexanoyl-CoA (R01177, EC 2.3.1.16, 2.3.1.9). Catalysed by acetyl-CoA C-acetyltransferase: Bresu_0609, Bresu_0761, Bresu_1439, Bresu_2043, Bresu_3227.
(25) Butanoyl-CoA <=> Crotonoyl-CoA. Butanoyl-CoA + FAD <=> FADH2 + Crotonoyl-CoA (R01175, EC 1.3.8.7). Catalysed by acyl-CoA dehydrogenase: Bresu_1735.
(26) Crotonoyl-CoA <=> (S)-3-Hydroxybutanoyl-CoA. (S)-3-Hydroxybutanoyl-CoA <=> Crotonoyl-CoA + H2O (R03026, EC 4.2.1.17). Catalysed by 3-hydroxyacyl-CoA dehydrogenase / enoyl-CoA hydratase / 3-hydroxybutyryl-CoA epimerase: Bresu_0610.
(27) (S)-3-Hydroxybutanoyl-CoA <=> Acetoacetyl-CoA. (S)-3-Hydroxybutanoyl-CoA + NAD+ <=> Acetoacetyl-CoA + NADH + H+ (R01975, EC 1.1.1.35). Catalysed by 3-hydroxyacyl-CoA dehydrogenase / enoyl-CoA hydratase / 3-hydroxybutyryl-CoA epimerase: Bresu_0610.
(28) Acetoacetyl-CoA <=> Acetyl-CoA. 2 Acetyl-CoA <=> CoA + Acetoacetyl-CoA (R00238, EC 2.3.1.16, 2.3.1.9). Catalysed by acetyl-CoA C-acetyltransferase: Bresu_0609, Bresu_0761, Bresu_1439, Bresu_2043, Bresu_3227.

Fatty acid biosynthesis, initiation (module M00082, complete in this genome)
(1) Acetyl-CoA => Malonyl-CoA. ATP + Acetyl-CoA + HCO3- <=> ADP + Orthophosphate + Malonyl-CoA (R00742, EC 6.4.1.2). Catalysed by acetyl-CoA carboxylase, biotin carboxylase subunit: Bresu_2203; acetyl-CoA carboxylase carboxyl transferase subunit alpha: Bresu_2393; acetyl-CoA carboxylase carboxyl transferase subunit beta: Bresu_3220; acetyl-CoA carboxylase biotin carboxyl carrier protein: Bresu_2202.
(2) Malonyl-CoA => Malonyl-[acyl-carrier protein]. Malonyl-CoA + Acyl-carrier protein <=> CoA + Malonyl-[acyl-carrier protein] (R01626, EC 2.3.1.39). Catalysed by [acyl-carrier-protein] S-malonyltransferase: Bresu_2596.
(3) From the substrate of step 1: Acetyl-CoA => Acetyl-[acyl-carrier protein]. Reaction R01624. No gene is listed for this step.
(4) Acetyl-[acyl-carrier protein] + Malonyl-[acyl-carrier protein] => Acetoacetyl-[acp]. Reaction R04355 (Bresu_0580, Bresu_2592), as in step 1 of module M00083.
* Alternative to steps 3-4: Acetyl-CoA + Malonyl-[acyl-carrier protein] => Acetoacetyl-[acp]. Acetyl-CoA + Malonyl-[acyl-carrier protein] <=> Acetoacetyl-[acp] + CoA + CO2 (R10707, EC 2.3.1.180). Catalysed by 3-oxoacyl-[acyl-carrier-protein] synthase III: Bresu_1897, Bresu_3023.

Further reactions
* Hexadecanoyl-[acp] => 3-Oxostearoyl-[acp]. Hexadecanoyl-[acp] + Malonyl-[acyl-carrier protein] <=> 3-Oxostearoyl-[acp] + Acyl-carrier protein + CO2 (R07762, EC 2.3.1.179, 2.3.1.41). Catalysed by 3-oxoacyl-[acyl-carrier-protein] synthase I: Bresu_0580; 3-oxoacyl-[acyl-carrier-protein] synthase II: Bresu_2592.
* 3-Oxostearoyl-[acp] => (3R)-3-Hydroxyoctadecanoyl-[acyl-carrier protein]. 3-Oxostearoyl-[acp] + NADPH + H+ <=> (3R)-3-Hydroxyoctadecanoyl-[acyl-carrier protein] + NADP+ (R07763, EC 1.1.1.100). Catalysed by 3-oxoacyl-[acyl-carrier protein] reductase: Bresu_2029, Bresu_2595, Bresu_2894.
* (3R)-3-Hydroxyoctadecanoyl-[acyl-carrier protein] => (2E)-Octadecenoyl-[acp]. (3R)-3-Hydroxyoctadecanoyl-[acyl-carrier protein] <=> (2E)-Octadecenoyl-[acp] + H2O (R07764, EC 2.3.1.-, 4.2.1.-). Catalysed by 3-hydroxyacyl-[acyl-carrier-protein] dehydratase: Bresu_2488.
* (2E)-Octadecenoyl-[acp] => Octadecanoyl-[acyl-carrier protein]. (2E)-Octadecenoyl-[acp] + NADH + H+ <=> Octadecanoyl-[acyl-carrier protein] + NAD+ (R07765, EC 1.3.1.9). Catalysed by enoyl-[acyl-carrier protein] reductase I: Bresu_0582.

Modules complete in this genome
* Fatty acid biosynthesis, initiation (M00082)
* Fatty acid biosynthesis, elongation (M00083)
* beta-Oxidation (M00087)
